Lactobacillus johnsonii strain 117d (Tjmoutinho/Lactobacillus): Fatty acid elongation
Organism: Lactobacillus johnsonii
6 reactions and 1 gene.
The model file names no subsystems; reactions are grouped by the subsystem or pathway that their identifiers have in BiGG, VMH, KEGG or MetaCyc, so a group may be only a fragment of its pathway.

- Acetyl-CoA + Hexanoyl-CoA <=> CoA + 3-Oxooctanoyl-CoA in the cytosol. Hexanoyl-CoA:acetyl-CoA C-acyltransferase (EC 2.3.1.16), encoded by 33959_._334_._peg_._503.
- Acetyl-CoA + Octanoyl-CoA <=> CoA + 3-Oxodecanoyl-CoA in the cytosol. Octanoyl-CoA:acetyl-CoA C-acyltransferase (EC 2.3.1.16), encoded by 33959_._334_._peg_._503.
- Acetyl-CoA + Myristoyl-CoA <=> CoA + 3-Oxopalmitoyl-CoA in the cytosol. myristoyl-CoA:acetylCoA C-myristoyltransferase (EC 2.3.1.155, 2.3.1.16), encoded by 33959_._334_._peg_._503.
- Acetyl-CoA + Decanoyl-CoA <=> CoA + 3-Oxododecanoyl-CoA in the cytosol. Decanoyl-CoA:acetyl-CoA C-acyltransferase (EC 2.3.1.16), encoded by 33959_._334_._peg_._503.
- Acetyl-CoA + Butyryl-CoA <=> CoA + 3-Oxohexanoyl-CoA in the cytosol. butanoyl-CoA:acetyl-CoA C-butanoyltransferase (EC 2.3.1.16, 2.3.1.9), encoded by 33959_._334_._peg_._503 or 33959_._334_._peg_._503.
- Acetyl-CoA + Lauroyl-CoA <=> CoA + 3-Oxotetradecanoyl-CoA in the cytosol. Lauroyl-CoA:acetyl-CoA C-acyltransferase (EC 2.3.1.16), encoded by 33959_._334_._peg_._503.